guanosine deoxyribonucleotides de novo biosynthesis I in Phenylobacterium zucineum
Subsystem of Phenylobacterium-zucineum (paromita98/RECONSTRUCTION-OF-GENOME-SCALE-METABOLIC-MODEL), a genome-scale metabolic model of Phenylobacterium zucineum. It holds 17 reactions and 2 genes.

1. ATP:2'-deoxy-5-hydroxymethylcytidine-5'-diphosphate phosphotransferase, EC 2.7.4.6
   ATP + 2'-Deoxy-5-hydroxymethylcytidine-5'-diphosphate ⇌ ADP + 2'-Deoxy-5-hydroxymethylcytidine-5'-triphosphate  (cytosol)
   Genes: NC_011144_1_2038278_2037862

2. ATP:UDP phosphotransferase, EC 2.7.4.6
   ATP + UDP ⇌ ADP + UTP  (cytosol)
   Genes: NC_011144_1_2038278_2037862

3. ATP:GDP phosphotransferase, EC 2.7.4.6
   ATP + GDP ⇌ ADP + GTP  (cytosol)
   Genes: NC_011144_1_2038278_2037862

4. ATP:nucleoside-diphosphate phosphotransferase, EC 2.7.4.6
   ATP + NDP ⇌ ADP + NTP  (cytosol)
   Genes: NC_011144_1_2038278_2037862

5. ATP:CDP phosphotransferase, EC 2.7.4.6
   ATP + CDP ⇌ ADP + CTP  (cytosol)
   Genes: NC_011144_1_2038278_2037862

6. ATP:IDP phosphotransferase, EC 2.7.4.6
   ATP + IDP ⇌ ADP + ITP  (cytosol)
   Genes: NC_011144_1_2038278_2037862

7. ATP:dTDP phosphotransferase, EC 2.7.4.6
   ATP + dTDP ⇌ ADP + TTP  (cytosol)
   Genes: NC_011144_1_2038278_2037862

8. ATP:dIDP phosphotransferase, EC 2.7.4.6
   ATP + dIDP ⇌ ADP + dITP  (cytosol)
   Genes: NC_011144_1_2038278_2037862

9. ATP:dADP phosphotransferase, EC 2.7.4.6
   ATP + dADP ⇌ ADP + dATP  (cytosol)
   Genes: NC_011144_1_2038278_2037862

10. ATP:dGDP phosphotransferase, EC 2.7.4.6
   ATP + dGDP ⇌ ADP + dGTP  (cytosol)
   Genes: NC_011144_1_2038278_2037862

11. ATP:dCDP phosphotransferase, EC 2.7.4.6
   ATP + dCDP ⇌ ADP + dCTP  (cytosol)
   Genes: NC_011144_1_2038278_2037862

12. ATP:dUDP phosphotransferase, EC 2.7.4.6
   ATP + dUDP ⇌ ADP + dUTP  (cytosol)
   Genes: NC_011144_1_2038278_2037862

13. 2'-Deoxyadenosine 5'-diphosphate:oxidized-thioredoxin 2'-oxidoreductase, EC 1.17.4.1
   ADP + trdrd → H2O + dADP + trdox  (cytosol)
   Genes: NC_011144_1_688601_690187

14. 2'-Deoxyribonucleoside diphosphate:oxidized-thioredoxin 2'-oxidoreductase, EC 1.17.4.1
   H2O + trdox + 2'-Deoxyribonucleoside diphosphate ⇌ trdrd + Ribonucleoside diphosphate  (cytosol)
   Genes: NC_011144_1_688601_690187

15. 2'-Deoxyguanosine 5'-diphosphate:oxidized-thioredoxin 2'-oxidoreductase, EC 1.17.4.1
   GDP + trdrd → H2O + dGDP + trdox  (cytosol)
   Genes: NC_011144_1_688601_690187

16. 2'-Deoxyuridine 5'-diphosphate:oxidized-thioredoxin 2'-oxidoreductase, EC 1.17.4.1
   UDP + trdrd → H2O + dUDP + trdox  (cytosol)
   Genes: NC_011144_1_688601_690187

17. 2'-Deoxycytidine diphosphate:oxidized-thioredoxin 2'-oxidoreductase, EC 1.17.4.1
   CDP + trdrd → H2O + dCDP + trdox  (cytosol)
   Genes: NC_011144_1_688601_690187